SRR9222406.asm1 (Gibbons-Lab/2021_microbiome_course_data): Transport, Inner Membrane (part 1 of 2)
Organism: an organism or community that the file does not name
256 reactions and 164 genes.
The model file names no subsystems; reactions are grouped by the subsystem or pathway that their identifiers have in BiGG, VMH, KEGG or MetaCyc, so a group may be only a fragment of its pathway.

- 1,2-Diacyl-sn-glycerol (didodecanoyl, n-C12:0) [periplasm] -> 1,2-Diacyl-sn-glycerol (didodecanoyl, n-C12:0) [cytosol]. 1,2 diacylglycerol transport via flipping (periplasm to cytoplasm, n-C12:0), no gene assigned.
- 1,2-Diacyl-sn-glycerol (ditetradecanoyl, n-C14:0) [periplasm] -> 1,2-Diacyl-sn-glycerol (ditetradecanoyl, n-C14:0) [cytosol]. 1,2 diacylglycerol transport via flipping (periplasm to cytoplasm, n-C14:0), no gene assigned.
- 1,2-Diacyl-sn-glycerol (dihexadecanoyl, n-C16:0) [periplasm] -> 1,2-Diacyl-sn-glycerol (dihexadecanoyl, n-C16:0) [cytosol]. 1,2 diacylglycerol transport via flipping (periplasm to cytoplasm, n-C16:0), no gene assigned.
- 1,2-Diacyl-sn-glycerol (dihexadec-9-enoyl, n-C16:1) [periplasm] -> 1,2-Diacyl-sn-glycerol (dihexadec-9-enoyl, n-C16:1) [cytosol]. 1,2 diacylglycerol transport via flipping (periplasm to cytoplasm, n-C16:1), no gene assigned.
- 1,2-Diacyl-sn-glycerol (dioctadecanoyl, n-C18:0) [periplasm] -> 1,2-Diacyl-sn-glycerol (dioctadecanoyl, n-C18:0) [cytosol]. 1,2 diacylglycerol transport via flipping (periplasm to cytoplasm, n-C18:0), no gene assigned.
- 1,2-Diacyl-sn-glycerol (dioctadec-11-enoyl, n-C18:1) [periplasm] -> 1,2-Diacyl-sn-glycerol (dioctadec-11-enoyl, n-C18:1) [cytosol]. 1,2 diacylglycerol transport via flipping (periplasm to cytoplasm, n-C18:1), no gene assigned.
- (R)-Propane-1,2-diol [periplasm] <-> (R)-Propane-1,2-diol [cytosol]. (R)-Propane-1,2-diol facilitated transport (periplasm), encoded by k141_182_138.
- (S)-Propane-1,2-diol [periplasm] <-> (S)-Propane-1,2-diol [cytosol]. (S)-Propane-1,2-diol facilitated transport (periplasm), encoded by k141_182_138.
- 1,4-alpha-D-glucan [periplasm] + ATP [cytosol] + H2O [cytosol] -> 1,4-alpha-D-glucan [cytosol] + ADP [cytosol] + H+ [cytosol] + Phosphate [cytosol]. 1,4-alpha-D-glucan transport via ABC system (periplasm), encoded by k141_74_31 and k141_74_34.
- 2,5-diketo-D-gluconate [periplasm] + H+ [periplasm] -> 2,5-diketo-D-gluconate [cytosol] + H+ [cytosol]. 2 5 diketo D gluconate transport via proton symport  reversible  periplasm, no gene assigned.
- 2-dodecanoyl-sn-glycerol 3-phosphate [periplasm] -> 2-dodecanoyl-sn-glycerol 3-phosphate [cytosol]. 2-Acyl-sn-glycero-3-phosphatidate (n-C12:0) transporter via facilitated diffusion (periplasm), no gene assigned.
- 2-tetradec-7-enoyl-sn-glycerol 3-phosphate [periplasm] -> 2-tetradec-7-enoyl-sn-glycerol 3-phosphate [cytosol]. 2-Acyl-sn-glycero-3-phosphatidate (n-C14:1) transporter via facilitated diffusion (periplasm), no gene assigned.
- 2-hexadec-9-enoyl-sn-glycerol 3-phosphate [periplasm] -> 2-hexadec-9-enoyl-sn-glycerol 3-phosphate [cytosol]. 2-Acyl-sn-glycero-3-phosphatidate (n-C16:1) transporter via facilitated diffusion (periplasm), no gene assigned.
- 2-Acyl-sn-glycero-3-phosphoethanolamine (n-C12:0) [periplasm] -> 2-Acyl-sn-glycero-3-phosphoethanolamine (n-C12:0) [cytosol]. 2-Acyl-sn-glycero-3-phosphoethanolamine (n-C12:0) transporter via facilitated diffusion (periplasm), no gene assigned.
- 2-Acyl-sn-glycero-3-phosphoethanolamine (n-C14:0) [periplasm] -> 2-Acyl-sn-glycero-3-phosphoethanolamine (n-C14:0) [cytosol]. 2-Acyl-sn-glycero-3-phosphoethanolamine (n-C14:0) transporter via facilitated diffusion (periplasm), no gene assigned.
- 2-Acyl-sn-glycero-3-phosphoethanolamine (n-C14:1) [periplasm] -> 2-Acyl-sn-glycero-3-phosphoethanolamine (n-C14:1) [cytosol]. 2-Acyl-sn-glycero-3-phosphoethanolamine (n-C14:1) transporter via facilitated diffusion (periplasm), no gene assigned.
- 2-Acyl-sn-glycero-3-phosphoethanolamine (n-C16:0) [periplasm] -> 2-Acyl-sn-glycero-3-phosphoethanolamine (n-C16:0) [cytosol]. 2-Acyl-sn-glycero-3-phosphoethanolamine (n-C16:0) transporter via facilitated diffusion (periplasm), no gene assigned.
- 2-Acyl-sn-glycero-3-phosphoethanolamine (n-C16:1) [periplasm] -> 2-Acyl-sn-glycero-3-phosphoethanolamine (n-C16:1) [cytosol]. 2-Acyl-sn-glycero-3-phosphoethanolamine (n-C16:1) transporter via facilitated diffusion (periplasm), no gene assigned.
- 2-Acyl-sn-glycero-3-phosphoethanolamine (n-C18:1) [periplasm] -> 2-Acyl-sn-glycero-3-phosphoethanolamine (n-C18:1) [cytosol]. 2-Acyl-sn-glycero-3-phosphoethanolamine (n-C18:1) transporter via facilitated diffusion (periplasm), no gene assigned.
- 2-Acyl-sn-glycero-3-phosphoglycerol (n-C12:0) [periplasm] -> 2-Acyl-sn-glycero-3-phosphoglycerol (n-C12:0) [cytosol]. 2-Acyl-sn-glycero-3-phosphoglycerol (n-C12:0) transporter via facilitated diffusion (periplasm), no gene assigned.
- 2-Acyl-sn-glycero-3-phosphoglycerol (n-C14:0) [periplasm] -> 2-Acyl-sn-glycero-3-phosphoglycerol (n-C14:0) [cytosol]. 2-Acyl-sn-glycero-3-phosphoglycerol (n-C14:0) transporter via facilitated diffusion (periplasm), no gene assigned.
- 2-Acyl-sn-glycero-3-phosphoglycerol (n-C14:1) [periplasm] -> 2-Acyl-sn-glycero-3-phosphoglycerol (n-C14:1) [cytosol]. 2-Acyl-sn-glycero-3-phosphoglycerol (n-C14:1) transporter via facilitated diffusion (periplasm), no gene assigned.
- 2-Acyl-sn-glycero-3-phosphoglycerol (n-C16:1) [periplasm] -> 2-Acyl-sn-glycero-3-phosphoglycerol (n-C16:1) [cytosol]. 2-Acyl-sn-glycero-3-phosphoglycerol (n-C16:1) transporter via facilitated diffusion (periplasm), no gene assigned.
- 2-Acyl-sn-glycero-3-phosphoglycerol (n-C18:0) [periplasm] -> 2-Acyl-sn-glycero-3-phosphoglycerol (n-C18:0) [cytosol]. 2-Acyl-sn-glycero-3-phosphoglycerol (n-C18:0) transporter via facilitated diffusion (periplasm), no gene assigned.
- 2-Acyl-sn-glycero-3-phosphoglycerol (n-C18:1) [periplasm] -> 2-Acyl-sn-glycero-3-phosphoglycerol (n-C18:1) [cytosol]. 2-Acyl-sn-glycero-3-phosphoglycerol (n-C18:1) transporter via facilitated diffusion (periplasm), no gene assigned.
- 2-Dehydro-D-gluconate [periplasm] + H+ [periplasm] -> 2-Dehydro-D-gluconate [cytosol] + H+ [cytosol]. 2 ketogluconate transporter, no gene assigned.
- 3-Oxoadipate [periplasm] + H+ [periplasm] -> 3-Oxoadipate [cytosol] + H+ [cytosol]. 3OXOADPt LPAREN pp RPAREN, encoded by k141_74_27.
- 4 Oxopentanoate [periplasm] + Sodium [periplasm] -> 4 Oxopentanoate [cytosol] + Sodium [cytosol]. 4 Oxopentanoate transport via Na symport, no gene assigned.
- 5-Dehydro-D-gluconate [periplasm] + H+ [periplasm] -> 5-Dehydro-D-gluconate [cytosol] + H+ [cytosol]. 5-Dehydro-D-gluconate transport via proton symport, reversible (periplasm), encoded by k141_672_12.
- Acetaldehyde [periplasm] <-> Acetaldehyde [cytosol]. Acetaldehyde reversible transport (periplasm), spontaneous (no gene).
- N-Acetyl-D-glucosamine [periplasm] + Phosphoenolpyruvate [cytosol] -> N-Acetyl-D-glucosamine 6-phosphate [cytosol] + Pyruvate [cytosol]. N-Acetyl-D-glucosamine transport via PEP:Pyr PTS  (periplasm), encoded by (k141_689_22 and k141_689_23) or (k141_689_22 and k141_689_41) or (k141_373_16 and k141_689_22 and k141_689_23) or (k141_689_22 and k141_689_23 and k141_689_41).
- N-Acetyl-D-mannosamine [periplasm] + Phosphoenolpyruvate [cytosol] -> N-Acetyl-D-mannosamine 6-phosphate [cytosol] + Pyruvate [cytosol]. N-acetyl-D-mannosamine transport via PTS  (periplasm), encoded by (k141_689_22 and k141_689_34 and k141_689_35 and k141_689_36) or (k141_689_22 and k141_689_23 and k141_689_34 and k141_689_35 and k141_689_36).
- Adenine [periplasm] + H+ [periplasm] -> Adenine [cytosol] + H+ [cytosol]. Adenine transport via proton symport (reversible) (periplasm), encoded by k141_182_57 or k141_331_100.
- Adenosine [periplasm] + H+ [periplasm] -> Adenosine [cytosol] + H+ [cytosol]. Adenosine transport in via proton symport (periplasm), encoded by k141_750_35.
- 2-Aminoethylphosphonate [periplasm] + ATP [cytosol] + H2O [cytosol] -> 2-Aminoethylphosphonate [cytosol] + ADP [cytosol] + H+ [cytosol] + Phosphate [cytosol]. AEP transport via ABC system periplasm, encoded by k141_496_13 or (k141_398_56 and k141_750_6).
- 2-Oxoglutarate [periplasm] + H+ [periplasm] -> 2-Oxoglutarate [cytosol] + H+ [cytosol]. 2-oxoglutarate reversible transport via symport (periplasm), encoded by k141_74_27.
- D-Alanyl-D-alanine [periplasm] + ATP [cytosol] + H2O [cytosol] -> ADP [cytosol] + D-Alanyl-D-alanine [cytosol] + H+ [cytosol] + Phosphate [cytosol]. D-alanyl-D-alanine (DalaDala) transport via ABC system (periplasm), encoded by (k141_429_13 and k141_429_14) or (k141_429_14 and k141_429_69) or (k141_101_113 and k141_429_14 and k141_429_67) or (k141_429_13 and k141_429_14 and k141_429_17) or (k141_429_13 and k141_429_14 and k141_429_69) or (k141_429_13 and k141_429_69 and k141_429_71) or (k141_429_14 and k141_429_15 and k141_429_70) or (k141_429_15 and k141_429_69 and k141_429_71) or (k141_101_113 and k141_429_14 and k141_429_67 and k141_429_69) or (k141_429_13 and k141_429_14 and k141_429_15 and k141_429_69) or (k141_429_13 and k141_429_15 and k141_429_69 and k141_429_71).
- L-Alanine [periplasm] + ATP [cytosol] + H2O [cytosol] -> ADP [cytosol] + L-Alanine [cytosol] + H+ [cytosol] + Phosphate [cytosol]. L-alanine transport via ABC system (periplasm), encoded by (k141_182_123 and k141_182_124 and k141_182_125 and k141_182_126) or (k141_182_122 and k141_182_123 and k141_182_124 and k141_182_125 and k141_182_126).
- L-Alanine [periplasm] + H+ [periplasm] -> L-Alanine [cytosol] + H+ [cytosol]. L-alanine transport in via proton symport (periplasm), encoded by k141_132_52 or k141_182_141 or k141_182_19 or k141_750_31.
- L-Alanine [periplasm] + Sodium [periplasm] -> L-Alanine [cytosol] + Sodium [cytosol]. L-alanine transport in via sodium symport (periplasm), encoded by k141_394_35.
- Ampicillin [periplasm] -> Ampicillin [cytosol]. Ampicilin transport  periplasm, no gene assigned.
- Arbutin [periplasm] + Phosphoenolpyruvate [cytosol] -> Arbutin 6-phosphate [cytosol] + Pyruvate [cytosol]. Arbutin transport via PEP:Pyr PTS (periplasm), encoded by (k141_689_22 and k141_689_23 and k141_689_42) or (k141_689_22 and k141_689_23 and k141_750_51) or (k141_689_22 and k141_689_23 and k141_750_52).
- L-Arabinose [periplasm] + ATP [cytosol] + H2O [cytosol] -> ADP [cytosol] + L-Arabinose [cytosol] + H+ [cytosol] + Phosphate [cytosol]. L-arabinose transport via ABC system (periplasm) (EC 3.6.3.17), encoded by k141_750_38.
- L-Arabinose [periplasm] + H+ [periplasm] -> L-Arabinose [cytosol] + H+ [cytosol]. L-arabinose transport via proton symport (periplasm), encoded by k141_243_85 or k141_694_166.
- L-Arginine [periplasm] + ATP [cytosol] + H2O [cytosol] -> ADP [cytosol] + L-Arginine [cytosol] + H+ [cytosol] + Phosphate [cytosol]. L-arginine transport via ABC system (periplasm) (EC 3.6.3.21), encoded by (k141_182_151 and k141_96_8) or (k141_48_3 and k141_96_4) or (k141_96_4 and k141_96_8) or (k141_182_151 and k141_96_10 and k141_96_9) or (k141_182_151 and k141_96_8 and k141_96_9) or (k141_429_19 and k141_429_21 and k141_779_1) or (k141_182_151 and k141_429_20 and k141_96_10 and k141_96_8) or (k141_429_20 and k141_683_43 and k141_683_44 and k141_779_1) or (k141_429_20 and k141_683_43 and k141_683_44 and k141_96_8) or (k141_429_20 and k141_683_44 and k141_779_3 and k141_96_8) or (k141_429_20 and k141_48_3 and k141_683_43 and k141_683_44 and k141_96_8).
- L-Arginine [periplasm] + H+ [periplasm] -> L-Arginine [cytosol] + H+ [cytosol]. L lysine transport in via proton symport  periplasm, encoded by k141_47_5.
- L-Aspartate [periplasm] + ATP [cytosol] + H2O [cytosol] -> ADP [cytosol] + L-Aspartate [cytosol] + H+ [cytosol] + Phosphate [cytosol]. L-aspartate transport via ABC system (periplasm) (EC 3.6.3.21), encoded by (k141_429_19 and k141_429_21) or (k141_429_18 and k141_429_19 and k141_429_21) or (k141_429_19 and k141_429_21 and k141_779_1).
- L-Aspartate [periplasm] <-> L-Aspartate [cytosol]. L-aspartate uptake via facillitated diffusion, encoded by k141_761_53.
- L-Aspartate [periplasm] + Succinate [cytosol] <-> L-Aspartate [cytosol] + Succinate [periplasm]. Succinate:aspartate antiporter (periplasm), encoded by k141_852_75.
- Succinate [periplasm] <-> Succinate [cytosol]. Succinate transport via diffusion in (periplasm), encoded by k141_761_53.
- Fumarate [periplasm] + Succinate [cytosol] <-> Fumarate [cytosol] + Succinate [periplasm]. Succinate:fumarate antiporter (periplasm), encoded by k141_852_75.
- Fumarate [periplasm] <-> Fumarate [cytosol]. Fumarate transport via diffusion in (periplasm), encoded by k141_761_53.
- 3 H+ [periplasm] + Succinate [periplasm] -> 3 H+ [cytosol] + Succinate [cytosol]. Succintate transport via proton symport (3 H) (periplasm), encoded by k141_852_75.
- L-Malate [periplasm] + Succinate [cytosol] <-> L-Malate [cytosol] + Succinate [periplasm]. Succinate:malate antiporter (periplasm), encoded by k141_852_75.
- Succinate [cytosol] + D-tartrate [periplasm] <-> Succinate [periplasm] + D-tartrate [cytosol]. Succinate:D-tartrate antiporter (periplasm), encoded by k141_852_75.
- D-tartrate [periplasm] <-> D-tartrate [cytosol]. D Tartrate facilitated transport periplasm, encoded by k141_694_25.
- L-Aspartate [periplasm] + 3 H+ [periplasm] -> L-Aspartate [cytosol] + 3 H+ [cytosol]. L-asparate transport via proton symport (3 H) (periplasm), encoded by k141_852_75.
- Beta-Alanine [periplasm] + H+ [periplasm] -> Beta-Alanine [cytosol] + H+ [cytosol]. Beta-alanine transport in via proton symport (periplasm), encoded by k141_182_141 or k141_182_19 or k141_750_31.
- Benzoate [periplasm] + H+ [periplasm] -> Benzoate [cytosol] + H+ [cytosol]. Benzoate transport in via proton symport (periplasm), encoded by k141_429_47.
- ATP [cytosol] + Calcium [periplasm] + H2O [cytosol] -> ADP [cytosol] + Calcium [cytosol] + H+ [cytosol] + Phosphate [cytosol]. Calcium transport via ABC system (periplasm) (EC 3.6.3.8), encoded by k141_481_40 or k141_760_20.
- Cellobiose [extracellular space] + Phosphoenolpyruvate [cytosol] -> 6-Phospho-beta-D-glucosyl-(1,4)-D-glucose [cytosol] + Pyruvate [cytosol]. Cellobiose transport via PEPPyr PTS, encoded by k141_689_23 or (k141_689_22 and k141_689_23) or (k141_182_116 and k141_689_22 and k141_689_23) or (k141_689_22 and k141_689_23 and k141_750_52) or (k141_689_22 and k141_689_23 and k141_779_33).
- ATP [cytosol] + Cys Gly [periplasm] + H2O [cytosol] -> ADP [cytosol] + Cys Gly [cytosol] + H+ [cytosol] + Phosphate [cytosol]. L-Cysteinylglycine (Cys-Gly) transport via ABC system (periplasm), encoded by (k141_429_13 and k141_429_14) or (k141_429_13 and k141_429_14 and k141_429_17) or (k141_429_13 and k141_429_14 and k141_429_69) or (k141_429_13 and k141_429_69 and k141_429_71) or (k141_429_14 and k141_429_15 and k141_429_70) or (k141_429_15 and k141_429_69 and k141_429_71) or (k141_429_13 and k141_429_14 and k141_429_15 and k141_429_69) or (k141_429_13 and k141_429_15 and k141_429_69 and k141_429_71).
- ATP [cytosol] + Choline [periplasm] + H2O [cytosol] -> ADP [cytosol] + Choline [cytosol] + H+ [cytosol] + Phosphate [cytosol]. Choline transport via ABC system (periplasm), encoded by (k141_182_23 and k141_330_80) or (k141_182_23 and k141_686_2) or (k141_192_25 and k141_192_26) or (k141_330_80 and k141_852_21) or (k141_182_23 and k141_330_80 and k141_330_81).
- N,N'-diacetylchitobiose [periplasm] + Phosphoenolpyruvate [cytosol] -> Diacetylchitobiose-6-phosphate [cytosol] + Pyruvate [cytosol]. Chitobiose transport via PEP:Pyr PTS (periplasm), encoded by k141_689_23 or (k141_689_22 and k141_689_23 and k141_779_33).
- Citrate [periplasm] + 2 Sodium [periplasm] -> Citrate [cytosol] + 2 Sodium [cytosol]. Citrate transport via sodium symport periplasm, encoded by k141_509_23.
- Citrate [periplasm] + H+ [periplasm] -> Citrate [cytosol] + H+ [cytosol]. Citrate proton symport periplasm, encoded by k141_74_27.
- Chloramphenicol [periplasm] -> Chloramphenicol [cytosol]. Chloramphenicol transport via diffusion  periplasm to cytosol, no gene assigned.
- CO2 [periplasm] <-> CO2 [cytosol]. CO2 transporter via diffusion (periplasm), spontaneous (no gene).
- Creatine cytosol [periplasm] + H+ [periplasm] -> Creatine cytosol [cytosol] + H+ [cytosol]. Creatine transport via proton symport  reversible  periplasm, encoded by k141_74_27.
- ATP [cytosol] + L-Carnitine [periplasm] + H2O [cytosol] -> ADP [cytosol] + L-Carnitine [cytosol] + H+ [cytosol] + Phosphate [cytosol]. L-carnitine transport via ABC system (periplasm), encoded by (k141_182_23 and k141_330_80) or (k141_192_25 and k141_192_26) or (k141_192_25 and k141_686_2) or (k141_192_26 and k141_852_21) or (k141_330_80 and k141_852_21).
- L-Carnitine [periplasm] + H+ [periplasm] -> L-Carnitine [cytosol] + H+ [cytosol]. L-carnitine outward transport (H+ antiport), encoded by k141_74_27.
- ATP [cytosol] + Crotonobetaine [periplasm] + H2O [cytosol] -> ADP [cytosol] + Crotonobetaine [cytosol] + H+ [cytosol] + Phosphate [cytosol]. Crotonobetaine transport via ABC system (periplasm), encoded by (k141_192_25 and k141_686_2) or (k141_192_26 and k141_852_21).
- Crotonobetaine [periplasm] + H+ [periplasm] <-> Crotonobetaine [cytosol] + H+ [cytosol]. Cronobetaine outward transport (H+ antiport), encoded by k141_74_27.
- ATP [cytosol] + Copper [periplasm] + H2O [cytosol] -> ADP [cytosol] + Copper [cytosol] + H+ [cytosol] + Phosphate [cytosol]. Copper transport via ABC system (periplasm) (EC 3.6.3.4), encoded by k141_432_89 or (k141_761_116 and k141_761_185).
- Cytidine [periplasm] + H+ [periplasm] -> Cytidine [cytosol] + H+ [cytosol]. Cytidine transport in via proton symport (periplasm), encoded by k141_750_35.
- Carbon monoxide [periplasm] <-> Carbon monoxide [cytosol]. Co transport via diffusion (periplasm to cytosol), spontaneous (no gene).
- Deoxyadenosine [periplasm] + H+ [periplasm] -> Deoxyadenosine [cytosol] + H+ [cytosol]. Deoxyadenosine transport in via proton symport (periplasm), encoded by k141_750_35.
- D-Alanine [periplasm] + ATP [cytosol] + H2O [cytosol] -> ADP [cytosol] + D-Alanine [cytosol] + H+ [cytosol] + Phosphate [cytosol]. D-alanine transport via ABC peptide transporter, encoded by k141_182_122 and k141_182_123 and k141_182_124 and k141_182_125 and k141_182_126.
- D-Alanine [periplasm] + H+ [periplasm] -> D-Alanine [cytosol] + H+ [cytosol]. D-alanine transport in via proton symport (periplasm), encoded by k141_182_141 or k141_182_19 or k141_750_31.
- Deoxycytidine [periplasm] + H+ [periplasm] -> Deoxycytidine [cytosol] + H+ [cytosol]. Deoxycytidine transport in via proton symport (periplasm), encoded by k141_750_35.
- Deoxyribose [periplasm] + H+ [periplasm] -> Deoxyribose [cytosol] + H+ [cytosol]. Deoxy D ribose transport via proton symport periplasm, encoded by k141_689_1.
- H+ [periplasm] + D-Serine [periplasm] -> H+ [cytosol] + D-Serine [cytosol]. D-serine transport in via proton symport (periplasm), encoded by k141_182_141 or k141_182_19 or k141_750_31.
- Deoxyuridine [periplasm] + H+ [periplasm] -> Deoxyuridine [cytosol] + H+ [cytosol]. Deoxyuridine transport in via proton symport (periplasm), encoded by k141_750_35.
- 1-deoxy-D-xylulose [periplasm] + H+ [periplasm] -> 1-deoxy-D-xylulose [cytosol] + H+ [cytosol]. 1-deoxy-d-xyluose transport, no gene assigned.
- Ethanolamine [periplasm] + H+ [periplasm] -> Ethanolamine [cytosol] + H+ [cytosol]. Ethanolamine transport in via proton symport, encoded by k141_182_37.
- Ethanol [periplasm] <-> Ethanol [cytosol]. Ethanol reversible transport via diffusion (periplasm), spontaneous (no gene).
- ATP [cytosol] + Butyrate (n-C4:0) [periplasm] + CoA [cytosol] + H+ [periplasm] -> AMP [cytosol] + Butanoyl-CoA [cytosol] + H+ [cytosol] + Diphosphate [cytosol]. Fatty-acid--CoA ligase (butanoate transport via vectoral Co-A coupling), encoded by k141_672_16.
- 3-Methylbutanoic acid [periplasm] + ATP [cytosol] + CoA [cytosol] + H+ [periplasm] -> AMP [cytosol] + H+ [cytosol] + Isovaleryl-CoA [cytosol] + Diphosphate [cytosol]. Fatty-acid--CoA ligase (isovalerate transport via vectoral Co-A coupling), encoded by k141_672_16.
- ATP [cytosol] + CoA [cytosol] + H+ [periplasm] + Pentanoate [periplasm] -> AMP [cytosol] + H+ [cytosol] + Diphosphate [cytosol] + Pentanoyl-CoA [cytosol]. Fatty-acid--CoA ligase (pentanoate / valerate transport via vectoral Co-A coupling), encoded by k141_478_197 or k141_672_16 or k141_824_21.
- Formaldehyde [periplasm] <-> Formaldehyde [cytosol]. Formaldehyde transport via diffusion (periplasm), spontaneous (no gene).
- Iron (Fe3+) [periplasm] + GTP [cytosol] + H2O [cytosol] -> Iron (Fe3+) [cytosol] + GDP [cytosol] + H+ [cytosol] + Phosphate [cytosol]. Iron (III) transport via ABC system (GTP) (periplasm), encoded by k141_331_224.
- ATP [cytosol] + Enterochelin [cytosol] + H2O [cytosol] -> ADP [cytosol] + Enterochelin [periplasm] + H+ [cytosol] + Phosphate [cytosol]. Enterochelin transport2 via ABC system periplasm, encoded by k141_132_16 or k141_429_23.
- D-Fructuronate [periplasm] + H+ [periplasm] -> D-Fructuronate [cytosol] + H+ [cytosol]. D-fructuronate transport via proton symport, reversible (periplasm), encoded by k141_648_149 or k141_672_12.
- D-Fructose [periplasm] + Phosphoenolpyruvate [cytosol] -> D-Fructose 6-phosphate [cytosol] + Pyruvate [cytosol]. Fructose transport via PEP:Pyr PTS (f6p generating) (periplasm), encoded by (k141_689_22 and k141_689_34 and k141_689_35 and k141_689_36) or (k141_689_22 and k141_689_23 and k141_689_34 and k141_689_35 and k141_689_36).
- D-Fructose [periplasm] + Phosphoenolpyruvate [cytosol] -> D-Fructose 1-phosphate [cytosol] + Pyruvate [cytosol]. D-fructose transport via PEP:Pyr PTS (periplasm), encoded by (k141_689_22 and k141_745_5) or (k141_689_23 and k141_745_5) or (k141_689_22 and k141_689_23 and k141_745_5).
- L-Fucose [periplasm] + H+ [periplasm] -> L-Fucose [cytosol] + H+ [cytosol]. L-fucose transport via proton symport (periplasm), encoded by k141_689_1.
- Fumarate [periplasm] + 3 H+ [periplasm] -> Fumarate [cytosol] + 3 H+ [cytosol]. Fumarate transport via proton symport (3 H) (periplasm), encoded by k141_852_75.
- ATP [cytosol] + Sn-Glycero-3-phosphocholine [periplasm] + H2O [cytosol] -> ADP [cytosol] + Sn-Glycero-3-phosphocholine [cytosol] + H+ [cytosol] + Phosphate [cytosol]. Sn-glycerol-3-phosphocholine transport via ABC system (periplasm), encoded by k141_101_15 and k141_74_34.
- ATP [cytosol] + Sn-Glycero-3-phosphoethanolamine [periplasm] + H2O [cytosol] -> ADP [cytosol] + Sn-Glycero-3-phosphoethanolamine [cytosol] + H+ [cytosol] + Phosphate [cytosol]. Sn-glycerol-3-phosphoethanolamine transport via ABC system (periplasm), encoded by k141_101_15 and k141_74_34.
- ATP [cytosol] + Glycerophosphoglycerol [periplasm] + H2O [cytosol] -> ADP [cytosol] + Glycerophosphoglycerol [cytosol] + H+ [cytosol] + Phosphate [cytosol]. Sn-glycerol-3-phosphoglycerol transport via ABC system (periplasm), encoded by k141_101_15 and k141_74_34.
- ATP [cytosol] + Sn-Glycero-3-phospho-1-inositol [periplasm] + H2O [cytosol] -> ADP [cytosol] + Sn-Glycero-3-phospho-1-inositol [cytosol] + H+ [cytosol] + Phosphate [cytosol]. Sn-glycerol-3-phosphoethanolamine transport via ABC system (periplasm), encoded by k141_101_15 and k141_74_34.
- ATP [cytosol] + Glycerophosphoserine [periplasm] + H2O [cytosol] -> ADP [cytosol] + Glycerophosphoserine [cytosol] + H+ [cytosol] + Phosphate [cytosol]. Sn-glycerol-3-phosphoserine transport via ABC system (periplasm), encoded by k141_101_15 and k141_74_34.
- ATP [cytosol] + D-Galactose [periplasm] + H2O [cytosol] -> ADP [cytosol] + D-Galactose [cytosol] + H+ [cytosol] + Phosphate [cytosol]. D-galactose transport via ABC system (periplasm) (EC 3.6.3.17), encoded by k141_101_81 or k141_750_38.
- D-Galactose [periplasm] + H+ [periplasm] -> D-Galactose [cytosol] + H+ [cytosol]. D-galactose transport in via proton symport (periplasm), encoded by k141_243_85.
- D-Glucosamine [periplasm] + Phosphoenolpyruvate [cytosol] -> D-Glucosamine 6-phosphate [cytosol] + Pyruvate [cytosol]. D-glucosamine transport via PEP:Pyr PTS (periplasm), encoded by (k141_689_22 and k141_689_34 and k141_689_35 and k141_689_36) or (k141_689_22 and k141_689_23 and k141_689_34 and k141_689_35 and k141_689_36).
- D-Gluconate [periplasm] + H+ [periplasm] -> D-Gluconate [cytosol] + H+ [cytosol]. D-gluconate transport via proton symport, reversible (periplasm), encoded by k141_648_149 or k141_672_12.
- D-Glucuronate [periplasm] + H+ [periplasm] -> D-Glucuronate [cytosol] + H+ [cytosol]. D-glucuronate transport via proton symport, reversible (periplasm), encoded by k141_503_47 and k141_503_49.
- ATP [cytosol] + D-Glucose [periplasm] + H2O [cytosol] -> ADP [cytosol] + D-Glucose [cytosol] + H+ [cytosol] + Phosphate [cytosol]. D-glucose transport via ABC system (periplasm) (EC 3.6.3.17), encoded by k141_74_34 or k141_750_38.
- D-Glucose [periplasm] + Phosphoenolpyruvate [cytosol] -> D-Glucose 6-phosphate [cytosol] + Pyruvate [cytosol]. D-glucose transport via PEP:Pyr PTS (periplasm), encoded by (k141_689_22 and k141_689_41) or (k141_689_22 and k141_689_23 and k141_689_41) or (k141_689_22 and k141_689_34 and k141_689_35 and k141_689_36) or (k141_689_22 and k141_689_23 and k141_689_34 and k141_689_35 and k141_689_36).
- D-Glucose [periplasm] + H+ [periplasm] -> D-Glucose [cytosol] + H+ [cytosol]. D-glucose transport in via proton symport (periplasm), encoded by k141_243_85 or k141_694_166.
- ATP [cytosol] + L-Glutamine [periplasm] + H2O [cytosol] -> ADP [cytosol] + L-Glutamine [cytosol] + H+ [cytosol] + Phosphate [cytosol]. L-glutamine transport via ABC system (periplasm) (EC 3.6.3.21), encoded by (k141_48_3 and k141_96_4) or (k141_429_20 and k141_429_21 and k141_48_5) or (k141_429_21 and k141_48_3 and k141_48_5) or (k141_48_3 and k141_48_4 and k141_48_5).
- 4-Aminobutanoate [cytosol] + L-Glutamate [periplasm] <-> 4-Aminobutanoate [periplasm] + L-Glutamate [cytosol]. 4-aminobutyrate/glutamate antiport (periplasm), encoded by k141_432_98.
- Glutarate [periplasm] + H+ [periplasm] -> Glutarate [cytosol] + H+ [cytosol]. Glutarate reversible transport via symport  periplasm, encoded by k141_74_27.
- ATP [cytosol] + L-Glutamate [periplasm] + H2O [cytosol] -> ADP [cytosol] + L-Glutamate [cytosol] + H+ [cytosol] + Phosphate [cytosol]. L-glutamate transport via ABC system (periplasm) (EC 3.6.3.21), encoded by (k141_429_19 and k141_429_21) or (k141_429_18 and k141_429_19 and k141_429_21) or (k141_429_19 and k141_429_21 and k141_779_1).
- L-Glutamate [periplasm] + H+ [periplasm] -> L-Glutamate [cytosol] + H+ [cytosol]. L-glutamate transport via proton symport, reversible (periplasm), encoded by k141_429_20 and k141_503_47.
- L-Glutamate [periplasm] + Sodium [periplasm] -> L-Glutamate [cytosol] + Sodium [cytosol]. Na+/glutamate symport (periplasm), encoded by k141_429_20 and k141_503_47.
- D-Glyceraldehyde [periplasm] <-> D-Glyceraldehyde [cytosol]. Glyceraldehyde facilitated diffusion (periplasm), encoded by k141_182_138.
- ATP [cytosol] + Glycerol 2-phosphate [periplasm] + H2O [cytosol] -> ADP [cytosol] + Glycerol 2-phosphate [cytosol] + H+ [cytosol] + Phosphate [cytosol]. Sn-Glycerol 2-phosphate transport via ABC system (periplasm), encoded by k141_101_15 and k141_74_34.
- ATP [cytosol] + Glycerol 3-phosphate [periplasm] + H2O [cytosol] -> ADP [cytosol] + Glycerol 3-phosphate [cytosol] + H+ [cytosol] + Phosphate [cytosol]. Sn-Glycerol 3-phosphate transport via ABC system (periplasm) (EC 3.6.3.20), encoded by k141_101_15 and k141_74_34.
- Glycerol [cytosol] <-> Glycerol [periplasm]. Glycerol transport via channel (periplasm), encoded by k141_182_138 (can also be spontaneous).
- Guanine [periplasm] + H+ [periplasm] -> Guanine [cytosol] + H+ [cytosol]. Guanine transport in via proton symport (periplasm), encoded by k141_182_57 or k141_331_100.
- Guanine [periplasm] <-> Guanine [cytosol]. Guanine transport via diffusion (periplasm), encoded by k141_331_100 or k141_42_13.
- H2O [periplasm] <-> H2O [cytosol]. H2O transport via diffusion (periplasm), encoded by k141_672_10 (can also be spontaneous).
- Hydrogen [periplasm] <-> Hydrogen [cytosol]. Hydrogen transport diffusion (periplasm), encoded by (k141_170_18 and k141_432_243 and k141_432_245) (can also be spontaneous).
- Mercury charged 2 [periplasm] -> Mercury charged 2 [cytosol]. Mercury  Hg2  transport via diffusion  periplasm to cytoplasm, no gene assigned.
- ATP [cytosol] + H2O [cytosol] + L-Histidine [periplasm] -> ADP [cytosol] + H+ [cytosol] + L-Histidine [cytosol] + Phosphate [cytosol]. L-histidine transport via ABC system (periplasm) (EC 3.6.3.21), encoded by (k141_96_4 and k141_96_8) or (k141_182_151 and k141_779_3 and k141_96_10) or (k141_182_151 and k141_779_3 and k141_96_8) or (k141_429_19 and k141_429_21 and k141_779_1) or (k141_182_123 and k141_182_124 and k141_182_125 and k141_182_126).
- H+ [periplasm] + L-Histidine [periplasm] -> H+ [cytosol] + L-Histidine [cytosol]. L-histidine reversible transport via proton symport (periplasm), encoded by k141_182_141 or k141_182_19 or k141_74_29 or k141_750_31.
- H+ [periplasm] + Hypoxanthine [periplasm] -> H+ [cytosol] + Hypoxanthine [cytosol]. Hypoxanthine transport in via proton symport (periplasm), encoded by k141_182_57.
- Hypoxanthine [periplasm] <-> Hypoxanthine [cytosol]. Hypoxanthine transport (periplasm), encoded by k141_42_13.
- H+ [periplasm] + Isocitrate [periplasm] -> H+ [cytosol] + Isocitrate [cytosol]. Isocitrate transport in via proton symport, encoded by k141_74_27.
- H+ [periplasm] + L-Idonate [periplasm] -> H+ [cytosol] + L-Idonate [cytosol]. L-idonate transport via proton symport, reversible (periplasm) (EC 3.6.3), encoded by k141_672_12.
- ATP [cytosol] + H2O [cytosol] + L-Isoleucine [periplasm] -> ADP [cytosol] + H+ [cytosol] + L-Isoleucine [cytosol] + Phosphate [cytosol]. L-isoleucine transport via ABC system (periplasm), encoded by (k141_429_19 and k141_429_21 and k141_779_1) or (k141_182_122 and k141_182_124 and k141_182_125 and k141_182_126) or (k141_182_122 and k141_182_123 and k141_182_124 and k141_182_125 and k141_182_126).
- H+ [periplasm] + Indole [periplasm] -> H+ [cytosol] + Indole [cytosol]. Indole transport via proton symport, irreversible (periplasm), encoded by k141_503_42 or (k141_330_54 and k141_503_42) or (k141_331_109 and k141_503_42).
- H+ [periplasm] + Inosine [periplasm] -> H+ [cytosol] + Inosine [cytosol]. Inosine transport in via proton symport (periplasm), encoded by k141_750_35.